D-Amino acid metabolism - Streptococcus pyogenes MGAS6180 (serotype M28)
KEGG pathway spb00470
Organism: Streptococcus pyogenes MGAS6180 (serotype M28) (Prokaryotes > Bacteria > Bacilli > Streptococcus)
Projected from a reference pathway through KEGG orthologs, so not all of it need apply to this organism.
Class: Metabolism > Metabolism of other amino acids

Reactions
L-Alanine <=> D-Alanine (R00401, EC 5.1.1.1). Catalysed by alanine racemase: acpS (M28_Spy1522).
D-Alanine => D-Alanyl-D-alanine. ATP + 2 D-Alanine <=> ADP + Orthophosphate + D-Alanyl-D-alanine (R01150, EC 6.3.2.4). Catalysed by D-alanine-D-alanine ligase: ddlA (M28_Spy1152).
D-Alanine => O-D-Alanyl-poly(ribitol phosphate). ATP + D-Alanine + Poly(ribitol phosphate) <=> AMP + Diphosphate + O-D-Alanyl-poly(ribitol phosphate) (R02718, EC 6.1.1.13). Catalysed by D-alanine--poly(phosphoribitol) ligase subunit 1: dltA (M28_Spy1054); D-alanine--poly(phosphoribitol) ligase subunit 2: M28_Spy1052.
D-Glutamate => UDP-N-acetylmuramoyl-L-alanyl-D-glutamate. ATP + UDP-N-acetylmuramoyl-L-alanine + D-Glutamate <=> ADP + Orthophosphate + UDP-N-acetylmuramoyl-L-alanyl-D-glutamate (R02783, EC 6.3.2.9). Catalysed by UDP-N-acetylmuramoylalanine--D-glutamate ligase: murD (M28_Spy1192).
L-Glutamate <=> D-Glutamate (R00260, EC 5.1.1.3). Catalysed by glutamate racemase: glr (M28_Spy0292).
